# Metabolic pathways - Microcystis aeruginosa (part 2 of 6)
KEGG pathway mar01100
Organism: Microcystis aeruginosa (Prokaryotes > Bacteria > Cyanobacteriota > Microcystis)
Derived from the reference map by orthology, which does not show that the pathway is active here.

Lysine biosynthesis, DAP aminotransferase pathway, aspartate => lysine (module M00527, complete in this genome):
Step 4: (2S,4S)-4-Hydroxy-2,3,4,5-tetrahydrodipicolinate <=> 2,3,4,5-Tetrahydrodipicolinate. 2,3,4,5-Tetrahydrodipicolinate + NAD+ + H2O <=> (2S,4S)-4-Hydroxy-2,3,4,5-tetrahydrodipicolinate + NADH + H+ (R04198, EC 1.17.1.8). Catalysed by 4-hydroxy-tetrahydrodipicolinate reductase: dapB (MAE_14590). Alternatively: 2,3,4,5-Tetrahydrodipicolinate + NADP+ + H2O <=> (2S,4S)-4-Hydroxy-2,3,4,5-tetrahydrodipicolinate + NADPH + H+ (R04199, EC 1.17.1.8). Catalysed by 4-hydroxy-tetrahydrodipicolinate reductase: dapB.
Step 5: 2,3,4,5-Tetrahydrodipicolinate <=> LL-2,6-Diaminoheptanedioate. LL-2,6-Diaminoheptanedioate + 2-Oxoglutarate <=> 2,3,4,5-Tetrahydrodipicolinate + L-Glutamate + H2O (R07613, EC 2.6.1.83). Catalysed by LL-diaminopimelate aminotransferase: MAE_44340, MAE_46460.
Step 6: LL-2,6-Diaminoheptanedioate <=> meso-2,6-Diaminoheptanedioate (R02735, EC 5.1.1.7). Catalysed by diaminopimelate epimerase: dapF (MAE_59440).
Step 7: meso-2,6-Diaminoheptanedioate <=> L-Lysine. meso-2,6-Diaminoheptanedioate <=> L-Lysine + CO2 (R00451, EC 4.1.1.20). Catalysed by diaminopimelate decarboxylase: lysA (MAE_25400).

Deoxyribonucleotide biosynthesis, ADP/GDP/CDP/UDP => dATP/dGTP/dCTP/dUTP (module M00053, complete in this genome):
Step 1: ADP <=> dADP. dADP + Thioredoxin disulfide + H2O <=> Thioredoxin + ADP (R02017, EC 1.17.4.1). Catalysed by ribonucleoside-diphosphate reductase alpha chain: MAE_43520; ribonucleoside-diphosphate reductase beta chain: MAE_43440.
Step 2: dADP <=> dATP. ATP + dADP <=> ADP + dATP (R01137, EC 2.7.4.6). Catalysed by nucleoside-diphosphate kinase: MAE_56740.
Step 3: New starting compound: GDP <=> dGDP. dGDP + Thioredoxin disulfide + H2O <=> GDP + Thioredoxin (R02019, EC 1.17.4.1). Catalysed by ribonucleoside-diphosphate reductase alpha chain: MAE_43520; ribonucleoside-diphosphate reductase beta chain: MAE_43440.
Step 4: dGDP <=> dGTP. ATP + dGDP <=> ADP + dGTP (R01857, EC 2.7.4.6). Catalysed by nucleoside-diphosphate kinase: MAE_56740.
Step 5: New starting compound: CDP <=> dCDP. dCDP + Thioredoxin disulfide + H2O <=> Thioredoxin + CDP (R02024, EC 1.17.4.1). Catalysed by ribonucleoside-diphosphate reductase alpha chain: MAE_43520; ribonucleoside-diphosphate reductase beta chain: MAE_43440.
Step 6: dCDP <=> dCTP. ATP + dCDP <=> ADP + dCTP (R02326, EC 2.7.4.6). Catalysed by nucleoside-diphosphate kinase: MAE_56740.
Step 7: New starting compound: UDP <=> dUDP. dUDP + Thioredoxin disulfide + H2O <=> Thioredoxin + UDP (R02018, EC 1.17.4.1). Catalysed by ribonucleoside-diphosphate reductase alpha chain: MAE_43520; ribonucleoside-diphosphate reductase beta chain: MAE_43440.
Step 8: dUDP <=> dUTP. ATP + dUDP <=> ADP + dUTP (R02331, EC 2.7.4.6). Catalysed by nucleoside-diphosphate kinase: MAE_56740.

Citrate cycle, first carbon oxidation, oxaloacetate => 2-oxoglutarate (module M00010, complete in this genome):
Step 1: Oxaloacetate + Acetyl-CoA <=> Citrate. Citrate + CoA <=> Acetyl-CoA + H2O + Oxaloacetate (R00351, EC 2.3.3.1, 2.3.3.5). Catalysed by citrate synthase: MAE_05230.
Step 2: Citrate <=> Isocitrate. Citrate <=> cis-Aconitate + H2O (R01325, EC 4.2.1.3). Catalysed by aconitate hydratase 2 / 2-methylisocitrate dehydratase: MAE_61240. Then: Isocitrate <=> cis-Aconitate + H2O (R01900, EC 4.2.1.3). Catalysed by aconitate hydratase 2 / 2-methylisocitrate dehydratase: MAE_61240. Alternatively: Citrate <=> Isocitrate (R01324, EC 4.2.1.3). Catalysed by aconitate hydratase 2 / 2-methylisocitrate dehydratase: MAE_61240.
Step 3: Isocitrate <=> 2-Oxoglutarate. Isocitrate + NADP+ <=> Oxalosuccinate + NADPH + H+ (R01899, EC 1.1.1.42). Catalysed by isocitrate dehydrogenase: icd (MAE_62530). Then: Oxalosuccinate <=> 2-Oxoglutarate + CO2 (R00268, EC 1.1.1.42). Catalysed by isocitrate dehydrogenase: icd. Alternatively: Isocitrate + NADP+ <=> 2-Oxoglutarate + CO2 + NADPH + H+ (R00267, EC 1.1.1.42). Catalysed by isocitrate dehydrogenase: icd. Alternatively: Isocitrate + NAD+ <=> 2-Oxoglutarate + CO2 + NADH + H+ (R00709, EC 1.1.1.41). Catalysed by isocitrate dehydrogenase (NAD+): leuB (MAE_15570).

PreQ1 biosynthesis, GTP => 7-Aminomethyl-7-deazaguanine (module M00988, complete in this genome):
Step 1: GTP <=> Formamidopyrimidine nucleoside triphosphate. GTP + H2O <=> Formamidopyrimidine nucleoside triphosphate (R00428, EC 3.5.4.16). Catalysed by GTP cyclohydrolase IA: folE (MAE_22860), folE (MAE_36030).
Step 2: Formamidopyrimidine nucleoside triphosphate <=> 2,5-Diaminopyrimidine nucleoside triphosphate. Formamidopyrimidine nucleoside triphosphate + H2O <=> 2,5-Diaminopyrimidine nucleoside triphosphate + Formate (R05046, EC 3.5.4.16). Catalysed by GTP cyclohydrolase IA: folE.
Step 3: 2,5-Diaminopyrimidine nucleoside triphosphate <=> 2,5-Diamino-6-(5'-triphosphoryl-3',4'-trihydroxy-2'-oxopentyl)-amino-4-oxopyrimidine (R05048, EC 3.5.4.16). Catalysed by GTP cyclohydrolase IA: folE.
Step 4: 2,5-Diamino-6-(5'-triphosphoryl-3',4'-trihydroxy-2'-oxopentyl)-amino-4-oxopyrimidine <=> 7,8-Dihydroneopterin 3'-triphosphate. 7,8-Dihydroneopterin 3'-triphosphate + H2O <=> 2,5-Diamino-6-(5'-triphosphoryl-3',4'-trihydroxy-2'-oxopentyl)-amino-4-oxopyrimidine (R04639, EC 3.5.4.16). Catalysed by GTP cyclohydrolase IA: folE.
Step 5: 7,8-Dihydroneopterin 3'-triphosphate <=> 6-Carboxy-5,6,7,8-tetrahydropterin. 7,8-Dihydroneopterin 3'-triphosphate + H2O <=> 6-Carboxy-5,6,7,8-tetrahydropterin + Acetaldehyde + Triphosphate (R09959, EC 4.1.2.50). Catalysed by 6-pyruvoyltetrahydropterin/6-carboxytetrahydropterin synthase: MAE_12110.
Step 6: 6-Carboxy-5,6,7,8-tetrahydropterin <=> 7-Carboxy-7-carbaguanine. 6-Carboxy-5,6,7,8-tetrahydropterin <=> 7-Carboxy-7-carbaguanine + Ammonia (R10002, EC 4.3.99.3). Catalysed by 7-carboxy-7-deazaguanine synthase: MAE_25790.
Step 7: 7-Carboxy-7-carbaguanine <=> 7-Cyano-7-carbaguanine. 2 ATP + Ammonia + 7-Carboxy-7-carbaguanine <=> 2 AMP + 2 Diphosphate + 7-Cyano-7-carbaguanine (R09978, EC 6.3.4.20). Catalysed by 7-cyano-7-deazaguanine synthase: MAE_25820.
Step 8: 7-Cyano-7-carbaguanine <=> 7-Aminomethyl-7-carbaguanine. 7-Aminomethyl-7-carbaguanine + 2 NADP+ <=> 7-Cyano-7-carbaguanine + 2 NADPH + 2 H+ (R07605, EC 1.7.1.13). Catalysed by 7-cyano-7-deazaguanine reductase: MAE_38310.

UDP-MurNAc biosynthesis, Fru-6P => UDP-MurNAc (module M00995, complete in this genome):
Step 1: D-Fructose 6-phosphate <=> D-Glucosamine 6-phosphate. L-Glutamine + D-Fructose 6-phosphate <=> L-Glutamate + D-Glucosamine 6-phosphate (R00768, EC 2.6.1.16). Catalysed by glutamine---fructose-6-phosphate transaminase (isomerizing): glmS (MAE_27050).
Step 2: D-Glucosamine 6-phosphate <=> alpha-D-Glucosamine 1-phosphate. alpha-D-Glucosamine 1-phosphate <=> D-Glucosamine 6-phosphate (R02060, EC 5.4.2.10). Catalysed by phosphoglucosamine mutase: MAE_49170.
Step 3: alpha-D-Glucosamine 1-phosphate <=> N-Acetyl-alpha-D-glucosamine 1-phosphate. Acetyl-CoA + alpha-D-Glucosamine 1-phosphate <=> CoA + N-Acetyl-alpha-D-glucosamine 1-phosphate (R05332, EC 2.3.1.157). Catalysed by bifunctional UDP-N-acetylglucosamine pyrophosphorylase / glucosamine-1-phosphate N-acetyltransferase: MAE_59680.
Step 4: N-Acetyl-alpha-D-glucosamine 1-phosphate <=> UDP-N-acetyl-alpha-D-glucosamine. UTP + N-Acetyl-alpha-D-glucosamine 1-phosphate <=> Diphosphate + UDP-N-acetyl-alpha-D-glucosamine (R00416, EC 2.7.7.23). Catalysed by bifunctional UDP-N-acetylglucosamine pyrophosphorylase / glucosamine-1-phosphate N-acetyltransferase: MAE_59680.
Step 5: UDP-N-acetyl-alpha-D-glucosamine <=> UDP-N-acetyl-3-(1-carboxyvinyl)-D-glucosamine. Phosphoenolpyruvate + UDP-N-acetyl-alpha-D-glucosamine <=> UDP-N-acetyl-3-(1-carboxyvinyl)-D-glucosamine + Orthophosphate (R00660, EC 2.5.1.7). Catalysed by UDP-N-acetylglucosamine 1-carboxyvinyltransferase: murA (MAE_62240).
Step 6: UDP-N-acetyl-3-(1-carboxyvinyl)-D-glucosamine <=> UDP-N-acetylmuramate. UDP-N-acetylmuramate + NAD+ <=> UDP-N-acetyl-3-(1-carboxyvinyl)-D-glucosamine + NADH + H+ (R03191, EC 1.3.1.98). Catalysed by UDP-N-acetylmuramate dehydrogenase: MAE_25060. Alternatively: UDP-N-acetylmuramate + NADP+ <=> UDP-N-acetyl-3-(1-carboxyvinyl)-D-glucosamine + NADPH + H+ (R03192, EC 1.3.1.98). Catalysed by UDP-N-acetylmuramate dehydrogenase: MAE_25060.

Tryptophan biosynthesis, chorismate => tryptophan (module M00023, complete in this genome):
Step 1: Chorismate <=> Anthranilate. Chorismate + Ammonia <=> Anthranilate + Pyruvate + H2O (R00985, EC 4.1.3.27). Catalysed by anthranilate synthase component I: trpE (MAE_23290); anthranilate synthase component II: trpG (MAE_23330). Alternatively: Chorismate + L-Glutamine <=> Anthranilate + Pyruvate + L-Glutamate (R00986, EC 4.1.3.27). Catalysed by anthranilate synthase component I: trpE; anthranilate synthase component II: trpG.
Step 2: Anthranilate <=> N-(5-Phospho-D-ribosyl)anthranilate. N-(5-Phospho-D-ribosyl)anthranilate + Diphosphate <=> Anthranilate + 5-Phospho-alpha-D-ribose 1-diphosphate (R01073, EC 2.4.2.18). Catalysed by anthranilate phosphoribosyltransferase: trpD (MAE_07170).
Step 3: N-(5-Phospho-D-ribosyl)anthranilate <=> 1-(2-Carboxyphenylamino)-1-deoxy-D-ribulose 5-phosphate (R03509, EC 5.3.1.24). Catalysed by phosphoribosylanthranilate isomerase: trpF (MAE_36020).
Step 4: 1-(2-Carboxyphenylamino)-1-deoxy-D-ribulose 5-phosphate <=> Indoleglycerol phosphate. 1-(2-Carboxyphenylamino)-1-deoxy-D-ribulose 5-phosphate <=> Indoleglycerol phosphate + CO2 + H2O (R03508, EC 4.1.1.48). Catalysed by indole-3-glycerol phosphate synthase: trpC (MAE_45030).
Step 5: Indoleglycerol phosphate <=> L-Tryptophan. L-Serine + Indoleglycerol phosphate <=> L-Tryptophan + D-Glyceraldehyde 3-phosphate + H2O (R02722, EC 4.2.1.20). Catalysed by tryptophan synthase alpha chain: trpA (MAE_20980); tryptophan synthase beta chain: trpB (MAE_17780).

Threonine biosynthesis, aspartate => homoserine => threonine (module M00018, complete in this genome):
Step 1: L-Aspartate <=> 4-Phospho-L-aspartate. Reaction R00480 (MAE_49560), as in step 1 of module M00527.
Step 2: 4-Phospho-L-aspartate <=> L-Aspartate 4-semialdehyde. Reaction R02291 (asd), as in step 2 of module M00527.
Step 3: L-Aspartate 4-semialdehyde <=> L-Homoserine. L-Homoserine + NAD+ <=> L-Aspartate 4-semialdehyde + NADH + H+ (R01773, EC 1.1.1.3). Catalysed by homoserine dehydrogenase: thrA (MAE_45060). Alternatively: L-Homoserine + NADP+ <=> L-Aspartate 4-semialdehyde + NADPH + H+ (R01775, EC 1.1.1.3). Catalysed by homoserine dehydrogenase: thrA.
Step 4: L-Homoserine <=> O-Phospho-L-homoserine. ATP + L-Homoserine <=> ADP + O-Phospho-L-homoserine (R01771, EC 2.7.1.39). Catalysed by homoserine kinase: thrB (MAE_16940).
Step 5: O-Phospho-L-homoserine <=> L-Threonine. O-Phospho-L-homoserine + H2O <=> L-Threonine + Orthophosphate (R01466, EC 4.2.3.1). Catalysed by threonine synthase: MAE_17060, thrC (MAE_59370).

Ornithine-ammonia cycle (module M00978, complete in this genome):
Step 1: Ammonia <=> L-Glutamine. ATP + L-Glutamate + Ammonia <=> ADP + Orthophosphate + L-Glutamine (R00253, EC 6.3.1.2). Catalysed by glutamine synthetase: glnN (MAE_09050), glnA (MAE_19270).
Step 2: L-Glutamine <=> Carbamoyl phosphate. 2 ATP + L-Glutamine + HCO3- + H2O <=> 2 ADP + Orthophosphate + L-Glutamate + Carbamoyl phosphate (R00575, EC 6.3.5.5). Catalysed by carbamoyl-phosphate synthase large subunit: pyrA (MAE_50420); carbamoyl-phosphate synthase small subunit: MAE_28430.
Step 3: Carbamoyl phosphate <=> L-Citrulline. Carbamoyl phosphate + L-Ornithine <=> Orthophosphate + L-Citrulline (R01398, EC 2.1.3.3). Catalysed by ornithine carbamoyltransferase: argF (MAE_54100).
Step 4: L-Citrulline <=> N-(L-Arginino)succinate. ATP + L-Citrulline + L-Aspartate <=> AMP + Diphosphate + N-(L-Arginino)succinate (R01954, EC 6.3.4.5). Catalysed by argininosuccinate synthase: argG (MAE_02090).
Step 5: N-(L-Arginino)succinate <=> L-Arginine. N-(L-Arginino)succinate <=> Fumarate + L-Arginine (R01086, EC 4.3.2.1). Catalysed by argininosuccinate lyase: argH (MAE_19870).
Step 6: L-Arginine <=> CO2 + Ammonia. L-Arginine + 2 H2O <=> L-Ornithine + CO2 + 2 Ammonia (R13308, EC 3.5.3.27). Catalysed by arginine dihydrolase / ornithine cyclodeaminase: MAE_40150.

Ornithine biosynthesis, glutamate => ornithine (module M00028, complete in this genome):
Step 1: L-Glutamate <=> N-Acetyl-L-glutamate. Acetyl-CoA + L-Glutamate <=> CoA + N-Acetyl-L-glutamate (R00259, EC 2.3.1.1). Catalysed by glutamate N-acetyltransferase / amino-acid N-acetyltransferase: MAE_53430.
Step 2: N-Acetyl-L-glutamate <=> N-Acetyl-L-glutamate 5-phosphate. ATP + N-Acetyl-L-glutamate <=> ADP + N-Acetyl-L-glutamate 5-phosphate (R02649, EC 2.7.2.8). Catalysed by acetylglutamate kinase: argB (MAE_24410).
Step 3: N-Acetyl-L-glutamate 5-phosphate <=> N-Acetyl-L-glutamate 5-semialdehyde. N-Acetyl-L-glutamate 5-semialdehyde + Orthophosphate + NADP+ <=> N-Acetyl-L-glutamate 5-phosphate + NADPH + H+ (R03443, EC 1.2.1.38). Catalysed by N-acetyl-gamma-glutamyl-phosphate reductase: argC (MAE_19530).
Step 4: N-Acetyl-L-glutamate 5-semialdehyde <=> N-Acetylornithine. N-Acetylornithine + 2-Oxoglutarate <=> N-Acetyl-L-glutamate 5-semialdehyde + L-Glutamate (R02283, EC 2.6.1.11). Catalysed by acetylornithine/N-succinyldiaminopimelate aminotransferase: argD (MAE_15720).
Step 5: N-Acetylornithine <=> L-Ornithine. N-Acetylornithine + L-Glutamate <=> L-Ornithine + N-Acetyl-L-glutamate (R02282, EC 2.3.1.35). Catalysed by glutamate N-acetyltransferase / amino-acid N-acetyltransferase: MAE_53430.

Guanine ribonucleotide biosynthesis, IMP => GDP,GTP (module M00050, complete in this genome):
Step 1: IMP <=> Xanthosine 5'-phosphate. IMP + NAD+ + H2O <=> Xanthosine 5'-phosphate + NADH + H+ (R01130, EC 1.1.1.205). Catalysed by IMP dehydrogenase: MAE_54850.
Step 2: Xanthosine 5'-phosphate <=> GMP. ATP + Xanthosine 5'-phosphate + Ammonia <=> AMP + Diphosphate + GMP (R01230, EC 6.3.5.2). Catalysed by GMP synthase (glutamine-hydrolysing): guaA (MAE_17160). Alternatively: ATP + Xanthosine 5'-phosphate + L-Glutamine + H2O <=> AMP + Diphosphate + GMP + L-Glutamate (R01231, EC 6.3.5.2). Catalysed by GMP synthase (glutamine-hydrolysing): guaA.
Step 3: GMP <=> GDP. ATP + GMP <=> ADP + GDP (R00332, EC 2.7.4.8). Catalysed by guanylate kinase: MAE_11850.
Step 4: GDP <=> GTP. ATP + GDP <=> ADP + GTP (R00330, EC 2.7.4.6). Catalysed by nucleoside-diphosphate kinase: MAE_56740.

Pyrimidine ribonucleotide biosynthesis, UMP => UDP/UTP,CDP/CTP (module M00052, complete in this genome):
Step 1: UMP <=> UDP. ATP + UMP <=> ADP + UDP (R00158, EC 2.7.4.22). Catalysed by uridylate kinase: pyrH (MAE_30550).
Step 2: UDP <=> UTP. ATP + UDP <=> ADP + UTP (R00156, EC 2.7.4.6). Catalysed by nucleoside-diphosphate kinase: MAE_56740.
Step 3: UTP <=> CTP. ATP + UTP + Ammonia <=> ADP + Orthophosphate + CTP (R00571, EC 6.3.4.2). Catalysed by CTP synthase: pyrG (MAE_14480). Alternatively: ATP + UTP + L-Glutamine + H2O <=> ADP + Orthophosphate + CTP + L-Glutamate (R00573, EC 6.3.4.2). Catalysed by CTP synthase: pyrG.
Step 4: CTP <=> CDP. ATP + CDP <=> ADP + CTP (R00570, EC 2.7.4.6). Catalysed by nucleoside-diphosphate kinase: MAE_56740.

NAD biosynthesis, aspartate => quinolinate => NAD (module M00115, complete in this genome):
Step 1: L-Aspartate <=> Iminoaspartate. L-Aspartate + Oxygen <=> Iminoaspartate + Hydrogen peroxide (R00481, EC 1.4.3.16). Catalysed by L-aspartate oxidase: nadB (MAE_36480).
Step 2: Iminoaspartate <=> Quinolinate. Quinolinate + 2 H2O + Orthophosphate <=> Iminoaspartate + Glycerone phosphate (R04292, EC 2.5.1.72). Catalysed by quinolinate synthase: nadA (MAE_32960).
Step 3: Quinolinate <=> Nicotinate D-ribonucleotide. Nicotinate D-ribonucleotide + Diphosphate + CO2 <=> Quinolinate + 5-Phospho-alpha-D-ribose 1-diphosphate (R03348, EC 2.4.2.19). Catalysed by nicotinate-nucleotide pyrophosphorylase (carboxylating): nadC (MAE_18550).
Step 4: Nicotinate D-ribonucleotide <=> Deamino-NAD+. ATP + Nicotinate D-ribonucleotide <=> Diphosphate + Deamino-NAD+ (R03005, EC 2.7.7.18). Catalysed by nicotinate-nucleotide adenylyltransferase: MAE_34940.
Step 5: Deamino-NAD+ <=> NAD+. ATP + Deamino-NAD+ + L-Glutamine + H2O <=> AMP + Diphosphate + NAD+ + L-Glutamate (R00257, EC 6.3.5.1). Catalysed by NAD+ synthase (glutamine-hydrolysing): MAE_34920.

Coenzyme A biosynthesis, pantothenate => CoA (module M00120, complete in this genome):
Step 1: Pantothenate <=> D-4'-Phosphopantothenate. ATP + Pantothenate <=> ADP + D-4'-Phosphopantothenate (R03018, EC 2.7.1.33). Catalysed by type III pantothenate kinase: MAE_46440.
Step 2: D-4'-Phosphopantothenate <=> (R)-4'-Phosphopantothenoyl-L-cysteine. CTP + D-4'-Phosphopantothenate + L-Cysteine <=> CMP + Diphosphate + (R)-4'-Phosphopantothenoyl-L-cysteine (R04231, EC 6.3.2.5). Catalysed by phosphopantothenoylcysteine decarboxylase / phosphopantothenate---cysteine ligase: MAE_45320.
Step 3: (R)-4'-Phosphopantothenoyl-L-cysteine <=> Pantetheine 4'-phosphate. (R)-4'-Phosphopantothenoyl-L-cysteine <=> Pantetheine 4'-phosphate + CO2 (R03269, EC 4.1.1.36). Catalysed by phosphopantothenoylcysteine decarboxylase / phosphopantothenate---cysteine ligase: MAE_45320.
Step 4: Pantetheine 4'-phosphate <=> Dephospho-CoA. ATP + Pantetheine 4'-phosphate <=> Diphosphate + Dephospho-CoA (R03035, EC 2.7.7.3). Catalysed by pantetheine-phosphate adenylyltransferase: MAE_06810.
Step 5: Dephospho-CoA <=> CoA. ATP + Dephospho-CoA <=> ADP + CoA (R00130, EC 2.7.1.24). Catalysed by dephospho-CoA kinase: MAE_31370.

Molybdenum cofactor biosynthesis, GTP => molybdenum cofactor (module M00880, complete in this genome):
Step 1: GTP <=> (8S)-3',8-Cyclo-7,8-dihydroguanosine 5'-triphosphate. GTP + S-Adenosyl-L-methionine + Reduced acceptor <=> (8S)-3',8-Cyclo-7,8-dihydroguanosine 5'-triphosphate + 5'-Deoxyadenosine + L-Methionine + Acceptor (R09394, EC 4.1.99.22). Catalysed by GTP 3',8-cyclase: moaA (MAE_04640).
Step 2: (8S)-3',8-Cyclo-7,8-dihydroguanosine 5'-triphosphate <=> Precursor Z. (8S)-3',8-Cyclo-7,8-dihydroguanosine 5'-triphosphate + H2O <=> Precursor Z + Diphosphate (R11372, EC 4.6.1.17). Catalysed by cyclic pyranopterin monophosphate synthase: moaC (MAE_61560).
Step 3: Precursor Z <=> Molybdopterin. Precursor Z + 2 Thiocarboxy-[sulfur-carrier protein] <=> Molybdopterin + 2 Sulfur-carrier protein (R09395, EC 2.8.1.12). Catalysed by molybdopterin synthase catalytic subunit: moaE (MAE_08220).
Step 4: Molybdopterin <=> Adenylated molybdopterin. ATP + Molybdopterin <=> Diphosphate + Adenylated molybdopterin (R09726, EC 2.7.7.75). Catalysed by molybdopterin adenylyltransferase: MAE_41800.
Step 5: Adenylated molybdopterin <=> Molybdoenzyme molybdenum cofactor. Adenylated molybdopterin + Molybdate <=> Molybdoenzyme molybdenum cofactor + AMP + H2O (R09735, EC 2.10.1.1). Catalysed by molybdopterin molybdotransferase: moeA (MAE_60400).

Biotin biosynthesis, BioU pathway, pimeloyl-ACP/CoA => biotin (module M00950, complete in this genome):
Step 1: Pimeloyl-[acyl-carrier protein] <=> 8-Amino-7-oxononanoate. Pimeloyl-[acyl-carrier protein] + L-Alanine <=> 8-Amino-7-oxononanoate + Acyl-carrier protein + CO2 (R10124, EC 2.3.1.47). Catalysed by 8-amino-7-oxononanoate synthase: MAE_21170, bioF (MAE_40370).
Step 2: New starting compound: Pimeloyl-CoA <=> 8-Amino-7-oxononanoate. Pimeloyl-CoA + L-Alanine <=> 8-Amino-7-oxononanoate + CoA + CO2 (R03210, EC 2.3.1.47). Catalysed by 8-amino-7-oxononanoate synthase: MAE_21170, bioF.
Step 3: 8-Amino-7-oxononanoate <=> 8-Amino-7-(carboxyamino)nonanoate. 8-Amino-7-oxononanoate + Protein lysine + CO2 <=> 8-Amino-7-(carboxyamino)nonanoate + [Protein]-(S)-2-amino-6-oxohexanoate (R12935, EC 2.6.1.121). Catalysed by 8-amino-7-oxononanoate carboxylating dehydrogenase: MAE_52130.
Step 4: 8-Amino-7-(carboxyamino)nonanoate <=> Dethiobiotin. 8-Amino-7-(carboxyamino)nonanoate + ATP <=> Dethiobiotin + ADP + Orthophosphate (R12934, EC 6.3.3.3). Catalysed by dethiobiotin synthetase: MAE_50720.
Step 5: Dethiobiotin <=> Biotin. Dethiobiotin + Sulfur donor + 2 S-Adenosyl-L-methionine + 2 e- + 2 H+ <=> Biotin + 2 L-Methionine + 2 5'-Deoxyadenosine (R01078, EC 2.8.1.6). Catalysed by biotin synthase: bioB (MAE_00170).

GDP-D-Rha4N biosynthesis, Fru-6P => GDP-D-Rha4N (module M01006, complete in this genome):
Step 1: D-Fructose 6-phosphate <=> D-Mannose 6-phosphate. D-Mannose 6-phosphate <=> D-Fructose 6-phosphate (R00772, EC 5.3.1.8). Catalysed by mannose-6-phosphate isomerase: MAE_36870, MAE_49020.
Step 2: D-Mannose 6-phosphate <=> D-Mannose 1-phosphate (R01818, EC 5.4.2.8). Catalysed by mannose-1-phosphate guanylyltransferase / phosphomannomutase: MAE_40260.
Step 3: D-Mannose 1-phosphate <=> GDP-mannose. GTP + D-Mannose 1-phosphate <=> Diphosphate + GDP-mannose (R00885, EC 2.7.7.13). Catalysed by mannose-1-phosphate guanylyltransferase: MAE_44870; mannose-1-phosphate guanylyltransferase: rfbM (MAE_19240); mannose-1-phosphate guanylyltransferase / phosphomannomutase: MAE_40260.
Step 4: GDP-mannose <=> GDP-4-dehydro-6-deoxy-D-mannose. GDP-mannose <=> GDP-4-dehydro-6-deoxy-D-mannose + H2O (R00888, EC 4.2.1.47). Catalysed by GDPmannose 4,6-dehydratase: MAE_03160, MAE_29910.
Step 5: GDP-4-dehydro-6-deoxy-D-mannose <=> GDP-4-amino-4,6-dideoxy-alpha-D-mannose. GDP-4-amino-4,6-dideoxy-alpha-D-mannose + 2-Oxoglutarate <=> GDP-4-dehydro-6-deoxy-D-mannose + L-Glutamate (R10460, EC 2.6.1.102). Catalysed by perosamine synthetase: MAE_20080.

Adenine ribonucleotide biosynthesis, IMP => ADP,ATP (module M00049, complete in this genome):
Step 1: IMP <=> N6-(1,2-Dicarboxyethyl)-AMP. GTP + IMP + L-Aspartate <=> GDP + Orthophosphate + N6-(1,2-Dicarboxyethyl)-AMP (R01135, EC 6.3.4.4). Catalysed by adenylosuccinate synthase: purA (MAE_19610).
Step 2: N6-(1,2-Dicarboxyethyl)-AMP <=> AMP. N6-(1,2-Dicarboxyethyl)-AMP <=> Fumarate + AMP (R01083, EC 4.3.2.2). Catalysed by adenylosuccinate lyase: purB.
Step 3: AMP <=> ADP. ATP + AMP <=> 2 ADP (R00127, EC 2.7.4.3). Catalysed by adenylate kinase: adk (MAE_57240).
Step 4: ADP <=> ATP. ATP + NDP <=> ADP + Nucleoside triphosphate (R00331, EC 2.7.4.6). Catalysed by nucleoside-diphosphate kinase: MAE_56740.

Polyamine biosynthesis, arginine => agmatine => putrescine => spermidine (module M00133, complete in this genome):
Step 1: L-Arginine <=> Agmatine. L-Arginine <=> Agmatine + CO2 (R00566, EC 4.1.1.19). Catalysed by arginine decarboxylase: MAE_46810.
Step 2: Agmatine <=> Putrescine. Agmatine + H2O <=> Putrescine + Urea (R01157, EC 3.5.3.11). Catalysed by agmatinase: MAE_18840, MAE_47100.
Step 3: New starting compound: S-Adenosyl-L-methionine <=> S-Adenosylmethioninamine. S-Adenosyl-L-methionine + H+ <=> S-Adenosylmethioninamine + CO2 (R00178, EC 4.1.1.50). Catalysed by S-adenosylmethionine decarboxylase: MAE_40560.
Step 4: S-Adenosylmethioninamine + Putrescine <=> Spermidine. S-Adenosylmethioninamine + Putrescine <=> 5'-Methylthioadenosine + Spermidine (R01920, EC 2.5.1.16). Catalysed by spermidine synthase: MAE_08080.

Assimilatory sulfate reduction, sulfate => H2S (module M00176, complete in this genome):
Step 1: Sulfate <=> Adenylyl sulfate. ATP + Sulfate <=> Diphosphate + Adenylyl sulfate (R00529, EC 2.7.7.4). Catalysed by sulfate adenylyltransferase: MAE_17390.
Step 2: Adenylyl sulfate <=> 3'-Phosphoadenylyl sulfate. ATP + Adenylyl sulfate <=> ADP + 3'-Phosphoadenylyl sulfate (R00509, EC 2.7.1.25). Catalysed by adenylylsulfate kinase: cysC (MAE_31330).
Step 3: 3'-Phosphoadenylyl sulfate <=> Sulfite. Thioredoxin + 3'-Phosphoadenylyl sulfate <=> Thioredoxin disulfide + Sulfite + Adenosine 3',5'-bisphosphate (R02021, EC 1.8.4.8). Catalysed by phosphoadenosine phosphosulfate reductase: cysH (MAE_12690).
Step 4: Sulfite <=> Hydrogen sulfide. Hydrogen sulfide + 6 Oxidized ferredoxin + 3 H2O <=> Sulfite + 6 Reduced ferredoxin + 6 H+ (R00859, EC 1.8.7.1). Catalysed by sulfite reductase (ferredoxin): sir (MAE_17290).

Glycine cleavage system (module M00621, complete in this genome):
Step 1: Glycine + Lipoylprotein <=> [Protein]-S8-aminomethyldihydrolipoyllysine + CO2 (R03425, EC 1.4.4.2). Catalysed by glycine cleavage system P protein (glycine dehydrogenase): MAE_39020.
Step 2: [Protein]-S8-aminomethyldihydrolipoyllysine + Tetrahydrofolate <=> Dihydrolipoylprotein + 5,10-Methylenetetrahydrofolate + Ammonia (R04125, EC 2.1.2.10). Catalysed by glycine cleavage system T protein (aminomethyltransferase): MAE_58940.
Step 3: Dihydrolipoylprotein <=> Lipoylprotein. Dihydrolipoylprotein + NAD+ <=> Lipoylprotein + NADH + H+ (R03815, EC 1.8.1.4). Catalysed by dihydrolipoyl dehydrogenase: MAE_50450.
Step 4: From the substrate of step 2: Glycine + Tetrahydrofolate <=> Ammonia + 5,10-Methylenetetrahydrofolate. Glycine + Tetrahydrofolate + NAD+ <=> 5,10-Methylenetetrahydrofolate + Ammonia + CO2 + NADH + H+ (R01221, EC 1.4.1.27). Catalysed by glycine cleavage system P protein (glycine dehydrogenase): MAE_39020; dihydrolipoyl dehydrogenase: MAE_50450; glycine cleavage system T protein (aminomethyltransferase): MAE_58940; glycine cleavage system H protein: MAE_32670.

Leucine biosynthesis, 2-oxoisovalerate => 2-oxoisocaproate (module M00432, complete in this genome):
Step 1: 3-Methyl-2-oxobutanoic acid + Acetyl-CoA <=> alpha-Isopropylmalate. alpha-Isopropylmalate + CoA <=> Acetyl-CoA + 3-Methyl-2-oxobutanoic acid + H2O (R01213, EC 2.3.3.13). Catalysed by 2-isopropylmalate synthase: MAE_00040, MAE_54460.
Step 2: alpha-Isopropylmalate => (2R,3S)-3-Isopropylmalate. alpha-Isopropylmalate <=> 2-Isopropylmaleate + H2O (R03968, EC 4.2.1.33). Catalysed by 3-isopropylmalate/(R)-2-methylmalate dehydratase large subunit: leuC (MAE_53130); 3-isopropylmalate/(R)-2-methylmalate dehydratase small subunit: leuD (MAE_36900). Then: (2R,3S)-3-Isopropylmalate <=> 2-Isopropylmaleate + H2O (R04001, EC 4.2.1.33). Catalysed by 3-isopropylmalate/(R)-2-methylmalate dehydratase large subunit: leuC; 3-isopropylmalate/(R)-2-methylmalate dehydratase small subunit: leuD.
Step 3: (2R,3S)-3-Isopropylmalate <=> 4-Methyl-2-oxopentanoate. (2R,3S)-3-Isopropylmalate + NAD+ <=> (2S)-2-Isopropyl-3-oxosuccinate + NADH + H+ (R04426, EC 1.1.1.85). Catalysed by 3-isopropylmalate dehydrogenase: leuB (MAE_00210). Then: 4-Methyl-2-oxopentanoate + CO2 <=> (2S)-2-Isopropyl-3-oxosuccinate (R01652). Non-enzymatic.

Fatty acid biosynthesis, initiation (module M00082, complete in this genome):
Step 1: Acetyl-CoA <=> Malonyl-CoA. ATP + Acetyl-CoA + HCO3- <=> ADP + Orthophosphate + Malonyl-CoA (R00742, EC 6.4.1.2). Catalysed by acetyl-CoA carboxylase, biotin carboxylase subunit: accC (MAE_16710); acetyl-CoA carboxylase carboxyl transferase subunit alpha: accA (MAE_08070); acetyl-CoA carboxylase carboxyl transferase subunit beta: accD (MAE_57530); acetyl-CoA carboxylase biotin carboxyl carrier protein: accB (MAE_56920).
Step 2: Malonyl-CoA <=> Malonyl-[acyl-carrier protein]. Malonyl-CoA + Acyl-carrier protein <=> CoA + Malonyl-[acyl-carrier protein] (R01626, EC 2.3.1.39). Catalysed by [acyl-carrier-protein] S-malonyltransferase: fabD (MAE_19460).
Step 3: From the substrate of step 1: Acetyl-CoA <=> Acetyl-[acyl-carrier protein]. Reaction R01624. No gene is listed for this step.
Step 4: Acetyl-[acyl-carrier protein] + Malonyl-[acyl-carrier protein] <=> Acetoacetyl-[acp]. Reaction R04355 (MAE_14960, MAE_44840), as in step 1 of module M00083.
Alternative to steps 3-4: Acetyl-CoA + Malonyl-[acyl-carrier protein] <=> Acetoacetyl-[acp]. Acetyl-CoA + Malonyl-[acyl-carrier protein] <=> Acetoacetyl-[acp] + CoA + CO2 (R10707, EC 2.3.1.180). Catalysed by 3-oxoacyl-[acyl-carrier-protein] synthase III: fabH (MAE_19470).

Pyruvate oxidation, pyruvate => acetyl-CoA (module M00307, complete in this genome):
Step 1: Pyruvate + Thiamin diphosphate => 2-(alpha-Hydroxyethyl)thiamine diphosphate. Pyruvate + Thiamin diphosphate <=> 2-(alpha-Hydroxyethyl)thiamine diphosphate + CO2 (R00014, EC 1.2.4.1, 2.2.1.6). Catalysed by pyruvate dehydrogenase E1 component subunit alpha: MAE_44510; pyruvate dehydrogenase E1 component subunit beta: acoB (MAE_05620); acetolactate synthase I/II/III large subunit: ilvB, ilvG; acetolactate synthase I/III small subunit: ilvN.
Step 2: 2-(alpha-Hydroxyethyl)thiamine diphosphate + Enzyme N6-(lipoyl)lysine <=> [Dihydrolipoyllysine-residue acetyltransferase] S-acetyldihydrolipoyllysine + Thiamin diphosphate (R03270, EC 1.2.4.1). Catalysed by pyruvate dehydrogenase E1 component subunit alpha: MAE_44510; pyruvate dehydrogenase E1 component subunit beta: acoB.
Step 3: [Dihydrolipoyllysine-residue acetyltransferase] S-acetyldihydrolipoyllysine => Acetyl-CoA + Enzyme N6-(dihydrolipoyl)lysine. Acetyl-CoA + Enzyme N6-(dihydrolipoyl)lysine <=> CoA + [Dihydrolipoyllysine-residue acetyltransferase] S-acetyldihydrolipoyllysine (R02569, EC 2.3.1.12). Catalysed by pyruvate dehydrogenase E2 component (dihydrolipoyllysine-residue acetyltransferase): MAE_59640.
Alternative to steps 1-3: Pyruvate <=> Acetyl-CoA. Pyruvate + CoA + NAD+ <=> Acetyl-CoA + CO2 + NADH + H+ (R00209, EC 1.2.1.104). Catalysed by pyruvate dehydrogenase E1 component subunit alpha: MAE_44510; pyruvate dehydrogenase E1 component subunit beta: acoB; dihydrolipoyl dehydrogenase: MAE_50450; pyruvate dehydrogenase E2 component (dihydrolipoyllysine-residue acetyltransferase): MAE_59640. Alternatively: 2 Reduced ferredoxin + Acetyl-CoA + CO2 + 2 H+ <=> 2 Oxidized ferredoxin + Pyruvate + CoA (R01196, EC 1.2.7.1). Catalysed by pyruvate-ferredoxin/flavodoxin oxidoreductase: MAE_38140. Alternatively: Pyruvate + CoA + Oxidized flavodoxin <=> Acetyl-CoA + CO2 + Reduced flavodoxin (R10866, EC 1.2.8.1). Catalysed by pyruvate-ferredoxin/flavodoxin oxidoreductase: MAE_38140.
Step 4: Enzyme N6-(dihydrolipoyl)lysine <=> Enzyme N6-(lipoyl)lysine. Enzyme N6-(dihydrolipoyl)lysine + NAD+ <=> Enzyme N6-(lipoyl)lysine + NADH + H+ (R07618, EC 1.8.1.4). Catalysed by dihydrolipoyl dehydrogenase: MAE_50450.

dTDP-L-Rha biosynthesis, Glc-1P => dTDP-L-Rha (module M00793, complete in this genome):
Step 1: D-Glucose 1-phosphate <=> dTDP-glucose. dTTP + D-Glucose 1-phosphate <=> Diphosphate + dTDP-glucose (R02328, EC 2.7.7.24). Catalysed by glucose-1-phosphate thymidylyltransferase: rfbA (MAE_00200).
Step 2: dTDP-glucose <=> dTDP-4-oxo-6-deoxy-D-glucose. dTDP-glucose <=> dTDP-4-oxo-6-deoxy-D-glucose + H2O (R06513, EC 4.2.1.46). Catalysed by dTDP-glucose 4,6-dehydratase: MAE_11020, rfbB (MAE_57590).
Step 3: dTDP-4-oxo-6-deoxy-D-glucose <=> dTDP-4-dehydro-beta-L-rhamnose (R06514, EC 5.1.3.13). Catalysed by dTDP-4-dehydrorhamnose 3,5-epimerase: rfbC (MAE_00180), rfbC (MAE_10920).
Step 4: dTDP-4-dehydro-beta-L-rhamnose <=> dTDP-L-rhamnose. dTDP-L-rhamnose + NADP+ <=> dTDP-4-dehydro-beta-L-rhamnose + NADPH + H+ (R02777, EC 1.1.1.133). Catalysed by dTDP-4-dehydrorhamnose reductase: rfbD (MAE_00190), MAE_40640.

Glycogen biosynthesis, glucose-1P => glycogen/starch (module M00854, complete in this genome):
Step 1: D-Glucose 1-phosphate <=> UDP-glucose. UTP + D-Glucose 1-phosphate <=> Diphosphate + UDP-glucose (R00289, EC 2.7.7.9). Catalysed by UTP---glucose-1-phosphate uridylyltransferase: MAE_44870.
Step 2: UDP-glucose <=> Amylose. Reaction R00292. No gene is listed for this step.
Step 3: From the substrate of step 1: D-Glucose 1-phosphate <=> ADP-glucose. ATP + D-Glucose 1-phosphate <=> Diphosphate + ADP-glucose (R00948, EC 2.7.7.27). Catalysed by glucose-1-phosphate adenylyltransferase: MAE_28050.
Step 4: ADP-glucose <=> Amylose. ADP-glucose + Amylose <=> ADP + Amylose (R02421, EC 2.4.1.21). Catalysed by starch synthase: glgA (MAE_06260), glgA (MAE_46280).
Step 5: Amylose <=> Starch (R02110, EC 2.4.1.18). Catalysed by 1,4-alpha-glucan branching enzyme: glgB (MAE_54030); 1,4-alpha-glucan branching enzyme: MAE_60830.

Lipoic acid biosynthesis, plants and bacteria, octanoyl-ACP => dihydrolipoyl-E2/H (module M00881, complete in this genome):
Step 1: Octanoyl-[acp] <=> [Lipoyl-carrier protein E2]-N6-octanoyl-L-lysine. Octanoyl-[acp] + Lipoyl-carrier protein E2 <=> [Lipoyl-carrier protein E2]-N6-octanoyl-L-lysine + Acyl-carrier protein (R12427, EC 2.3.1.181). Catalysed by lipoyl(octanoyl) transferase: lipB (MAE_17720).
Step 2: [Lipoyl-carrier protein E2]-N6-octanoyl-L-lysine <=> Enzyme N6-(dihydrolipoyl)lysine. [Lipoyl-carrier protein E2]-N6-octanoyl-L-lysine + [Fe-S] cluster scaffold protein carrying a [4Fe-4S]2+ cluster + 2 S-Adenosyl-L-methionine + 2 Reduced [2Fe-2S] ferredoxin + 8 H+ <=> Enzyme N6-(dihydrolipoyl)lysine + [Fe-S] cluster scaffold protein + 2 Hydrogen sulfide + 4 Fe2+ + 2 L-Methionine + 2 5'-Deoxyadenosine + 2 Oxidized [2Fe-2S] ferredoxin (R12423, EC 2.8.1.8). Catalysed by lipoyl synthase: MAE_08190, MAE_53890.
Step 3: From the substrate of step 1: Octanoyl-[acp] <=> [Glycine cleavage system H]-N6-octanoyl-L-lysine. Octanoyl-[acp] + Glycine cleavage system H <=> [Glycine cleavage system H]-N6-octanoyl-L-lysine + Acyl-carrier protein (R12428, EC 2.3.1.181). Catalysed by lipoyl(octanoyl) transferase: lipB.
Step 4: [Glycine cleavage system H]-N6-octanoyl-L-lysine <=> Dihydrolipoylprotein. [Glycine cleavage system H]-N6-octanoyl-L-lysine + [Fe-S] cluster scaffold protein carrying a [4Fe-4S]2+ cluster + 2 S-Adenosyl-L-methionine + 2 Reduced [2Fe-2S] ferredoxin + 8 H+ <=> Dihydrolipoylprotein + [Fe-S] cluster scaffold protein + 2 Hydrogen sulfide + 4 Fe2+ + 2 L-Methionine + 2 5'-Deoxyadenosine + 2 Oxidized [2Fe-2S] ferredoxin (R12424, EC 2.8.1.8). Catalysed by lipoyl synthase: MAE_08190, MAE_53890.

GDP-DDmanHep biosynthesis, sedoheptulose-7P => GDP-DDmanHep (module M01028, complete in this genome):
Step 1: Sedoheptulose 7-phosphate <=> D-glycero-alpha-D-manno-Heptose 7-phosphate (R09769, EC 5.3.1.28). Catalysed by D-sedoheptulose 7-phosphate isomerase: MAE_55680.
Step 2: D-glycero-alpha-D-manno-Heptose 7-phosphate <=> D-glycero-alpha-D-manno-Heptose 1,7-bisphosphate. D-glycero-alpha-D-manno-Heptose 7-phosphate + ATP <=> D-glycero-alpha-D-manno-Heptose 1,7-bisphosphate + ADP (R09770, EC 2.7.1.168). Catalysed by D-glycero-alpha-D-manno-heptose-7-phosphate kinase: MAE_55670.
Step 3: D-glycero-alpha-D-manno-Heptose 1,7-bisphosphate <=> D-glycero-alpha-D-manno-Heptose 1-phosphate. D-glycero-alpha-D-manno-Heptose 1,7-bisphosphate + H2O <=> D-glycero-alpha-D-manno-Heptose 1-phosphate + Orthophosphate (R09771, EC 3.1.3.83). Catalysed by D-glycero-D-manno-heptose 1,7-bisphosphate phosphatase: MAE_55690.
Step 4: D-glycero-alpha-D-manno-Heptose 1-phosphate <=> GDP-D-glycero-alpha-D-manno-heptose. D-glycero-alpha-D-manno-Heptose 1-phosphate + GTP <=> GDP-D-glycero-alpha-D-manno-heptose + Diphosphate (R09772, EC 2.7.7.71). Catalysed by D-glycero-alpha-D-manno-heptose 1-phosphate guanylyltransferase: MAE_55660.

Zeaxanthin biosynthesis, lycopene => beta-carotene => zeaxanthin (module M01045, complete in this genome):
Step 1: Lycopene <=> gamma-Carotene (R05341, EC 5.5.1.19). Catalysed by lycopene cyclase CruA: MAE_07730; lycopene cyclase CruP: MAE_54440.
Step 2: gamma-Carotene <=> beta-Carotene (R03824, EC 5.5.1.19). Catalysed by lycopene cyclase CruA: MAE_07730; lycopene cyclase CruP: MAE_54440.
Step 3: beta-Carotene => beta-Cryptoxanthin. beta-Carotene + 2 Reduced ferredoxin + H+ + Oxygen <=> beta-Cryptoxanthin + 2 Oxidized ferredoxin + H2O (R07558, EC 1.14.13.-). Catalysed by beta-carotene hydroxylase: crtR (MAE_07370).
Step 4: beta-Cryptoxanthin => Zeaxanthin. beta-Cryptoxanthin + 2 Reduced ferredoxin + H+ + Oxygen <=> Zeaxanthin + 2 Oxidized ferredoxin + H2O (R07559, EC 1.14.13.-). Catalysed by beta-carotene hydroxylase: crtR.
